# Cardiolipin Biosynthesis CL(16:1(9Z)/22:6(4Z,7Z,10Z,13Z,16Z,19Z)/20:5(5Z,8Z,11Z,14Z,17Z)/22:5(7Z,10Z,13Z,16Z,19Z)) (SMP0211799)

Organism: Homo sapiens
Category: Metabolite Pathway / Metabolic

## Description
Cardiolipin (CL) is an important component of the inner mitochondrial membrane where it constitutes about 20% of the total lipid composition. It is essential for the optimal function of numerous enzymes that are involved in mitochondrial energy metabolism (Wikipedia). Cardiolipin biosynthesis occurs mainly in the mitochondria, but there also exists an alternative synthesis route for CDP-diacylglycerol that takes place in the endoplasmic reticulum. This second route may supplement this pathway. All membrane-localized enzymes are coloured dark green in the image. First, dihydroxyacetone phosphate (or glycerone phosphate) from glycolysis is used by the cytosolic enzyme glycerol-3-phosphate dehydrogenase [NAD(+)] to synthesize sn-glycerol 3-phosphate. Second, the mitochondrial outer membrane enzyme glycerol-3-phosphate acyltransferase esterifies an acyl-group to the sn-1 position of sn-glycerol 3-phosphate to form 1-acyl-sn-glycerol 3-phosphate (lysophosphatidic acid or LPA). Third, the enzyme 1-acyl-sn-glycerol-3-phosphate acyltransferase converts LPA into phosphatidic acid (PA or 1,2-diacyl-sn-glycerol 3-phosphate) by esterifying an acyl-group to the sn-2 position of the glycerol backbone. PA is then transferred to the inner mitochondrial membrane to continue cardiolipin synthesis. Fourth, magnesium-dependent phosphatidate cytidylyltransferase catalyzes the conversion of PA into CDP-diacylglycerol. Fifth, CDP-diacylglycerol--glycerol-3-phosphate 3-phosphatidyltransferase synthesizes phosphatidylglycerophosphate (PGP). Sixth, phosphatidylglycerophosphatase and protein-tyrosine phosphatase dephosphorylates PGP to form phosphatidylglycerol (PG). Last, cardiolipin synthase catalyzes the synthesis of cardiolipin by transferring a phosphatidyl group from a second CDP-diacylglycerol to PG. It requires a divalent metal cation cofactor.

## Reactions among these elements
1. Dihydroxyacetone phosphate + NADH => Glycerol 3-phosphate + NAD; catalyst: Glycerol-3-phosphate dehydrogenase [NAD(+)], cytoplasmic (GPD1)
2. LysoPA(16:1(9Z)/0:0) + Docosahexaenoyl-CoA => PA(16:1(9Z)/22:6(4Z,7Z,10Z,13Z,16Z,19Z)) + Coenzyme A; catalyst: 1-Acyl-sn-glycerol-3-phosphate acyltransferase epsilon (AGPAT5)
3. Cytidine triphosphate + PA(16:1(9Z)/22:6(4Z,7Z,10Z,13Z,16Z,19Z)) => Pyrophosphate + CDP-DG(16:1(9Z)/22:6(4Z,7Z,10Z,13Z,16Z,19Z)); catalyst: Phosphatidate cytidylyltransferase 2 (CDS2)
4. CDP-DG(16:1(9Z)/22:6(4Z,7Z,10Z,13Z,16Z,19Z)) + Glycerol 3-phosphate => PGP(16:1(9Z)/22:6(4Z,7Z,10Z,13Z,16Z,19Z)) + Cytidine monophosphate; catalyst: CDP-diacylglycerol--glycerol-3-phosphate 3-phosphatidyltransferase, mitochondrial (PGS1)

## Proteins
Glycerol-3-phosphate dehydrogenase [NAD(+)], cytoplasmic (GPD1, P21695); 1-Acyl-sn-glycerol-3-phosphate acyltransferase epsilon (AGPAT5, Q9NUQ2); Phosphatidate cytidylyltransferase 2 (CDS2, O95674); CDP-diacylglycerol--glycerol-3-phosphate 3-phosphatidyltransferase, mitochondrial (PGS1, Q32NB8); Phosphatidylglycerophosphatase and protein-tyrosine phosphatase 1 (PTPMT1, Q8WUK0); Cardiolipin synthase (CRLS1, Q9UJA2); Glycerol-3-phosphate acyltransferase

## Genes in the diagram
GPAM

## Metabolites
CDP-DG(16:1(9Z)/22:6(4Z,7Z,10Z,13Z,16Z,19Z)); Coenzyme A; Cytidine monophosphate; Cytidine triphosphate; Dihydroxyacetone phosphate; Docosahexaenoyl-CoA; Glycerol 3-phosphate; Hydrogen Ion; LysoPA(16:1(9Z)/0:0); NAD; NADH; PA(16:1(9Z)/22:6(4Z,7Z,10Z,13Z,16Z,19Z)); PG(16:0/16:0); PGP(16:1(9Z)/22:6(4Z,7Z,10Z,13Z,16Z,19Z)); Phosphate; Pyrophosphate; Water

## References
PMID 16678169, PMID 21173190, PMID 22409430, PMID 18238778, PMID 24549054, PMID 7772607, PMID 14702039, PMID 17974005